Pathway: Carbon fixation pathways in prokaryotes - Synechococcus sp. RCC307
KEGG pathway syr00720
Organism: Synechococcus sp. RCC307 (Prokaryotes > Bacteria > Cyanobacteriota > Synechococcus)
Projected from a reference pathway through KEGG orthologs, so not all of it need apply to this organism.
Class: Metabolism > Energy metabolism

Reactions
Acetyl-CoA => Malonyl-CoA. ATP + Acetyl-CoA + HCO3- <=> ADP + Orthophosphate + Malonyl-CoA (R00742, EC 6.4.1.2). Catalysed by acetyl-CoA carboxylase, biotin carboxylase subunit: accC (SynRCC307_0341); acetyl-CoA carboxylase carboxyl transferase subunit alpha: accA (SynRCC307_1584); acetyl-CoA carboxylase carboxyl transferase subunit beta: accD (SynRCC307_0993); acetyl-CoA carboxylase biotin carboxyl carrier protein: accB (SynRCC307_0032).
Fumarate <=> (S)-Malate. (S)-Malate <=> Fumarate + H2O (R01082, EC 4.2.1.2). Catalysed by fumarate hydratase, class II: fumC (SynRCC307_1940).
Phosphoenolpyruvate => Oxaloacetate. Orthophosphate + Oxaloacetate <=> H2O + Phosphoenolpyruvate + CO2 (R00345, EC 4.1.1.31). Catalysed by phosphoenolpyruvate carboxylase: ppc (SynRCC307_2090).
2-Oxoglutarate => Isocitrate. Isocitrate + NADP+ <=> 2-Oxoglutarate + CO2 + NADPH + H+ (R00267, EC 1.1.1.42). Catalysed by isocitrate dehydrogenase: icd (SynRCC307_0153).
Isocitrate => cis-Aconitate. Isocitrate <=> cis-Aconitate + H2O (R01900, EC 4.2.1.3). Catalysed by aconitate hydratase 2 / 2-methylisocitrate dehydratase: acnB (SynRCC307_2508).
cis-Aconitate => Citrate. Citrate <=> cis-Aconitate + H2O (R01325, EC 4.2.1.3). Catalysed by aconitate hydratase 2 / 2-methylisocitrate dehydratase: acnB.
10-Formyltetrahydrofolate => 5,10-Methenyltetrahydrofolate. 5,10-Methenyltetrahydrofolate + H2O <=> 10-Formyltetrahydrofolate + H+ (R01655, EC 3.5.4.9). Catalysed by methylenetetrahydrofolate dehydrogenase (NADP+) / methenyltetrahydrofolate cyclohydrolase: folD (SynRCC307_0749).
5,10-Methenyltetrahydrofolate => 5,10-Methylenetetrahydrofolate. 5,10-Methylenetetrahydrofolate + NADP+ <=> 5,10-Methenyltetrahydrofolate + NADPH (R01220, EC 1.5.1.5). Catalysed by methylenetetrahydrofolate dehydrogenase (NADP+) / methenyltetrahydrofolate cyclohydrolase: folD.
5,10-Methylenetetrahydrofolate => 5-Methyltetrahydrofolate. 5-Methyltetrahydrofolate + NAD+ <=> 5,10-Methylenetetrahydrofolate + NADH + H+ (R07168, EC 1.5.1.54). Catalysed by methylenetetrahydrofolate reductase (NADH): metF (SynRCC307_0227).
Acetate => Acetyl-CoA. ATP + Acetate + CoA <=> AMP + Diphosphate + Acetyl-CoA (R00235, EC 6.2.1.1). Catalysed by acetyl-CoA synthetase: acsA (SynRCC307_1345).
